Glycerolipid metabolism in Tolumonas auensis (strain DSM 9187 / TA4)
Subsystem of Path2Models BMID000000141974, a genome-scale metabolic model of Tolumonas auensis (strain DSM 9187 / TA4). It holds 13 reactions and 21 genes.
The model assigns no subsystems; reactions are grouped by the KEGG pathway of their KEGG reaction, so a group may be only a fragment of its pathway. Arrows are two-way because the pipeline did not curate directions.

1. ATP:(R)-glycerate 3-phosphotransferase, EC 2.7.1.31
   H(+) + 3-phospho-D-glycerate + ADP <-> D-glycerate + ATP  (intracellular)
   Genes: Tola_2579 or MetaCyc_GHEF_2660_MONOMER

2. Digalactosyl-diacylglycerol galactohydrolase, EC 3.2.1.22
   3-[alpha-D-galactosyl-(1->6)-beta-D-galactosyl]-1,2-diacyl-sn-glycerol + H2O <-> D-galactopyranose + 1,2-diacyl-3-beta-D-galactosyl-sn-glycerol  (intracellular)
   Genes: Tola_2010 or Tola_2117 or Tola_2124

3. ATP:glycerone phosphotransferase, EC 2.7.1.29
   H(+) + ADP + glycerone phosphate <-> ATP + glycerone  (intracellular)

4. glycerol:NAD+ 2-oxidoreductase, EC 1.1.1.1, 1.1.1.14, 1.1.1.287, 1.1.1.6, 1.1.99.22
   H(+) + NADH(2-) + glycerone <-> NAD(+) + alditol  (intracellular)
   Genes: Tola_1892 or MetaCyc_GHEF_1951_MONOMER

5. ATP:glycerol 3-phosphotransferase, EC 2.7.1.30
   H(+) + sn-glycerol 3-phosphate(2-) + ADP <-> ATP + alditol  (intracellular)
   Genes: Tola_0068 or Tola_1831 or MetaCyc_GHEF_74_MONOMER

6. glycerol:NADP+ 2-oxidoreductase (glycerone-forming), EC 1.1.1.-, 1.1.1.156
   H(+) + glycerone + NADPH <-> NADP(+) + alditol  (intracellular)
   Genes: Tola_1892

7. sn-glycerol-3-phosphate phosphohydrolase, EC 3.1.3.21
   H2O + sn-glycerol 3-phosphate(2-) <-> alditol + phosphate  (intracellular)
   Genes: Tola_0068 or Tola_1831

8. glycerol hydro-lyase (3-hydroxypropanal-forming), EC 4.2.1.30
   alditol <-> 3-hydroxypropanal + H2O  (intracellular)
   Genes: MetaCyc_GHEF_1742_MONOMER

9. propane-1,3-diol:NAD+ 1-oxidoreductase, EC 1.1.1.202
   H(+) + NADH(2-) + 3-hydroxypropanal <-> propane-1,3-diol + NAD(+)  (intracellular)
   Genes: MetaCyc_GHEF_1084_MONOMER

10. acyl-CoA:1-acyl-sn-glycerol-3-phosphate 2-O-acyltransferase, EC 2.3.1.51
   a 1,2-diacylglycerol-3-phosphate + CoA <-> 1-acyl-sn-glycerol 3-phosphate + acyl-CoA  (intracellular)
   Genes: Tola_0464 or MetaCyc_GHEF_487_MONOMER

11. acyl-CoA:sn-glycerol-3-phosphate 1-O-acyltransferase, EC 2.3.1.15
   CoA + 1-acyl-sn-glycerol 3-phosphate <-> acyl-CoA + sn-glycerol 3-phosphate(2-)  (intracellular)
   Genes: Tola_2195 or Tola_2667 or MetaCyc_GHEF_2751_MONOMER

12. ATP:1,2-diacylglycerol 3-phosphotransferase, EC 2.7.1.107
   H(+) + a 1,2-diacylglycerol-3-phosphate + ADP <-> ATP + 1,2-diacyl-sn-glycerol  (intracellular)
   Genes: Tola_1000 or Tola_1732 or MetaCyc_GHEF_1039_MONOMER or MetaCyc_GHEF_1788_MONOMER

13. 1,2-diacyl-sn-glycerol 3-phosphate phosphohydrolase, EC 3.1.3.4, 3.1.3.81
   1,2-diacyl-sn-glycerol + phosphate <-> a 1,2-diacylglycerol-3-phosphate + H2O  (intracellular)
   Genes: Tola_1000 or Tola_1732

Genes: Tola_2579, MetaCyc_GHEF_2660_MONOMER, Tola_0464, MetaCyc_GHEF_487_MONOMER, Tola_2195, Tola_2667, MetaCyc_GHEF_2751_MONOMER, Tola_0068, Tola_1831, MetaCyc_GHEF_74_MONOMER, Tola_1892, MetaCyc_GHEF_1951_MONOMER, Tola_2010, Tola_2117, Tola_2124, Tola_1000, Tola_1732, MetaCyc_GHEF_1039_MONOMER, MetaCyc_GHEF_1788_MONOMER, MetaCyc_GHEF_1084_MONOMER, MetaCyc_GHEF_1742_MONOMER